KBase model GCF_000626675.1: Valine, leucine and isoleucine degradation
Organism: Corynebacterium glyciniphilum AJ 3170
15 reactions and 25 genes.
The model file names no subsystems; reactions are grouped by the subsystem or pathway that their identifiers have in BiGG, VMH, KEGG or MetaCyc, so a group may be only a fragment of its pathway.

reaction | equation | compartment | EC | gene rule | PMID
(2S,3S)-3-hydroxy-2-methylbutanoyl-CoA:NAD+ oxidoreductase | NAD + 2-methyl-3-hydroxy-butyryl-CoA <=> NADH + H+ + 2-Methylacetoacetyl-CoA | cytosol | 1.1.1.178, 1.1.1.35 | CGLY_RS10475 and CGLY_RS10415 and CGLY_RS15095 | -
acetyl-CoA:propanoyl-CoA 2-C-acetyltransferase | Acetyl-CoA + Propionyl-CoA <=> CoA + 2-Methylacetoacetyl-CoA | cytosol | 2.3.1.16, 2.3.1.9 | CGLY_RS15970 and CGLY_RS11285 and CGLY_RS11630 and CGLY_RS15090 and CGLY_RS09430 and CGLY_RS12590 and CGLY_RS04860 | -
2-methylpropanoyl-CoA:enzyme N6-(dihydrolipoyl)lysine S-(2-methylpropanoyl)transferase | Dihydrolipoamide + Isobutyryl-CoA <=> CoA + S-(2-Methylpropionyl)-dihydrolipoamide | cytosol | 2.3.1.168 | CGLY_RS09995 | -
(S)-3-Hydroxy-3-methylglutaryl-CoA hydro-lyase (trans-3-methylglutaconyl-CoA-forming) | HMG-CoA <=> H2O + 3-Methylglutaconyl-CoA | cytosol | 4.2.1.18 | CGLY_RS03095 and CGLY_RS12850 | -
3-Methylcrotonoyl-CoA:carbon-dioxide ligase (ADP-forming) | ATP + H2CO3 + Dimethylacryloyl-CoA <=> ADP + Phosphate + H+ + 3-Methylglutaconyl-CoA | cytosol | 6.4.1.4 | CGLY_RS03105 or CGLY_RS03110 | -
L-Isoleucine:2-oxoglutarate aminotransferase | 2-Oxoglutarate + L-Isoleucine <=> L-Glutamate + 3MOP | cytosol | 2.6.1.42 | CGLY_RS09980 | -
L-Valine:2-oxoglutarate aminotransferase | 2-Oxoglutarate + L-Valine <=> L-Glutamate + 3-Methyl-2-oxobutanoate | cytosol | 2.6.1.42, 2.6.1.6 | CGLY_RS09980 | -
L-Leucine:2-oxoglutarate aminotransferase | 2-Oxoglutarate + L-Leucine <=> L-Glutamate + 4MOP | cytosol | 2.6.1.42, 2.6.1.6, 2.6.1.67 | CGLY_RS09980 | -
(S)-3-Hydroxyisobutyryl-CoA hydro-lyase | H2O + Methacrylyl-CoA <=> (S)-3-Hydroxyisobutyryl-CoA | cytosol | 4.2.1.17 | CGLY_RS12585 and CGLY_RS11190 and CGLY_RS02365 and CGLY_RS12595 and CGLY_RS06200 and CGLY_RS11185 and CGLY_RS13060 | -
(S)-3-Hydroxyisobutyryl-CoA hydrolase | H2O + (S)-3-Hydroxyisobutyryl-CoA => CoA + H+ + 3-Hydroxyisobutyrate | cytosol | 3.1.2.4 | CGLY_RS05035 | -
(2S,3S)-3-Hydroxy-2-methylbutanoyl-CoA hydro-liase | 2-methyl-3-hydroxy-butyryl-CoA <=> H2O + Tiglyl-CoA | cytosol | 4.2.1.17 | (CGLY_RS12585 and CGLY_RS11190 and CGLY_RS02365 and CGLY_RS12595 and CGLY_RS06200 and CGLY_RS11185 and CGLY_RS13060) or CGLY_RS15095 | -
Branched-chain acyl-CoA dehydrogenase | FADH2 + Tiglyl-CoA => FAD + H+ + 2-Methylbutyryl-CoA | cytosol | 1.3.99.12 | CGLY_RS13675 | -
(S)-2-methylbutanoyl-CoA:enzyme N6-(dihydrolipoyl)lysine S-(2-methylbutanoyl)transferase | Dihydrolipoamide + 2-Methylbutyryl-CoA <=> CoA + S-(2-Methylbutanoyl)-dihydrolipoamide-E | cytosol | 2.3.1.168 | CGLY_RS09995 | -
3-Methylbutanoyl-CoA:(acceptor) 2,3-oxidoreductase | FADH2 + Dimethylacryloyl-CoA => FAD + H+ + Isovaleryl-CoA | cytosol | 1.3.8.4, 1.3.99.10, 1.3.99.3 | - | -
3-methylbutanoyl-CoA:enzyme N6-(dihydrolipoyl)lysine S-(3-methylbutanoyl)transferase | Dihydrolipoamide + Isovaleryl-CoA <=> CoA + S-(3-Methylbutanoyl)-dihydrolipoamide-E | cytosol | 2.3.1.168 | CGLY_RS09995 | -

Genes: CGLY_RS05035, CGLY_RS13675, CGLY_RS10475, CGLY_RS10415, CGLY_RS15095, CGLY_RS09995, CGLY_RS03095, CGLY_RS12850, CGLY_RS09980, CGLY_RS12585, CGLY_RS11190, CGLY_RS02365, CGLY_RS12595, CGLY_RS06200, CGLY_RS11185, CGLY_RS13060, CGLY_RS03105, CGLY_RS03110, CGLY_RS15970, CGLY_RS11285, CGLY_RS11630, CGLY_RS15090, CGLY_RS09430, CGLY_RS12590, CGLY_RS04860